Starch and sucrose metabolism in Neisseria mucosa
Subsystem of 488.146 (emmamglass/PATHGENN), a genome-scale metabolic model of Neisseria mucosa. It holds 9 reactions and 9 genes.
The model file names no subsystems; reactions are grouped by the subsystem or pathway that their identifiers have in BiGG, VMH, KEGG or MetaCyc, so a group may be only a fragment of its pathway.
The model names genes by KEGG entries, such as nfv:FAH67_02135. These are probably homologs, not this organism's own genes.

reaction | equation | compartment | EC | gene rule | PMID
1,4-alpha-D-Glucan:orthophosphate alpha-D-glucosyltransferase | Amylose + Glucose-1-phosphate <-> Starch + Phosphate | cytosol | 2.4.1.1 | nfv:FAH67_02135 or nfv:FAH67_02140 | -
D-Glucoside glucohydrolase | D-Glucoside + H2O <-> ROH + D-Glucose | cytosol | 3.2.1.21 | noa:BKM31_32915 or lxy:O159_27230 | -
Cellobiose Glucohydrolase | CELB + H2O <-> 2 beta-D-Glucose | cytosol | 3.2.1.21 | noa:BKM31_32915 or lxy:O159_27230 | -
beta-D-Glucose 1-phosphate 1,6-phosphomutase | beta-D-Glucose 1-phosphate <-> beta-D-Glucose 6-phosphate | cytosol | 5.4.2.6 | nsi:A6J88_00835 | -
R06088 | H2O + Sucrose <-> FRUCTOSE + ALPHA-D-GLUCOSE | cytosol | 3.2.1.20, 3.2.1.26, 3.2.1.48 | dco:SAMEA4475696_1400 | -
Maltose:phosphate 1-beta-D-glucosyltransferase | beta-D-Glucose 1-phosphate + ALPHA-D-GLUCOSE -> Maltose + Phosphate | cytosol | 2.4.1.8 | nsi:A6J88_00840 | -
maltose glucohydrolase | H2O + Maltose <-> 2 ALPHA-D-GLUCOSE | cytosol | 3.2.1.20 | dco:SAMEA4475696_1400 | -
Hexokinase | ATP + FRUCTOSE <-> ADP + H+ + 6-O-phosphonato-beta-D-fructofuranose | cytosol | 2.7.1.1, 2.7.1.4 | nsf:FAH66_01400 | -
UDP glucuronic epimerase | UDPglucuronate <-> UDPgalacturonate | cytosol | 5.1.3.6 | deo:CAY53_10930 | -